Microbial metabolism in diverse environments - Bacillus bombysepticus (part 2 of 2)
KEGG pathway bby01120
Organism: Bacillus bombysepticus (Prokaryotes > Bacteria > Bacilli > Bacillus)
The steps and any description are KEGG's general ones. This genome's genes are matched to them by orthology.

Further reactions:
Pyruvate <=> Acetyl-CoA. Pyruvate + CoA + NAD+ <=> Acetyl-CoA + CO2 + NADH + H+ (R00209, EC 1.2.1.104). Catalysed by pyruvate dehydrogenase E1 component subunit alpha: CY96_18945; pyruvate dehydrogenase E1 component subunit beta: CY96_18940; dihydrolipoyl dehydrogenase: acoL (CY96_12630), CY96_18930, CY96_19905; pyruvate dehydrogenase E2 component (dihydrolipoyllysine-residue acetyltransferase): CY96_12635, CY96_18935.
Pyruvate <=> Acetyl-CoA. Acetyl-CoA + Formate <=> CoA + Pyruvate (R00212, EC 2.3.1.54). Catalysed by formate C-acetyltransferase: CY96_01610.
Succinate semialdehyde <=> Succinate. Succinate semialdehyde + NAD+ + H2O <=> Succinate + NADH + H+ (R00713, EC 1.2.1.16). Catalysed by succinate-semialdehyde dehydrogenase / glutarate-semialdehyde dehydrogenase: gabD.
Succinate semialdehyde <=> Succinate. Succinate semialdehyde + NADP+ + H2O <=> Succinate + NADPH + H+ (R00714, EC 1.2.1.16, 1.2.1.79). Catalysed by succinate-semialdehyde dehydrogenase / glutarate-semialdehyde dehydrogenase: gabD.
(S)-3-Hydroxybutanoyl-CoA <=> Acetoacetyl-CoA. (S)-3-Hydroxybutanoyl-CoA + NADP+ <=> Acetoacetyl-CoA + NADPH + H+ (R01976, EC 1.1.1.157). Catalysed by 3-hydroxybutyryl-CoA dehydrogenase: CY96_25845, CY96_29650.
L-Glutamate <=> L-Glutamine. 2 L-Glutamate + NADP+ <=> L-Glutamine + 2-Oxoglutarate + NADPH + H+ (R00114, EC 1.4.1.13). Catalysed by glutamate synthase (NADPH) large chain: CY96_01710.
L-Glutamate <=> 2-Oxoglutarate. L-Glutamate + NAD+ + H2O <=> 2-Oxoglutarate + Ammonia + NADH + H+ (R00243, EC 1.4.1.2). Catalysed by glutamate dehydrogenase: CY96_06620.
2-Oxoglutarate <=> Succinyl-CoA. 2-Oxoglutarate + CoA + NAD+ <=> Succinyl-CoA + CO2 + NADH + H+ (R08549, EC 1.2.1.105). Catalysed by 2-oxoglutarate dehydrogenase E1 component: CY96_05485; dihydrolipoyl dehydrogenase: acoL, CY96_18930, CY96_19905; 2-oxoglutarate dehydrogenase E2 component (dihydrolipoamide succinyltransferase): CY96_05480.
L-Glutamate <=> 4-Aminobutanoate. L-Glutamate <=> 4-Aminobutanoate + CO2 (R00261, EC 4.1.1.15). Catalysed by glutamate decarboxylase: CY96_28625.
4-Aminobutanoate <=> Succinate semialdehyde. 4-Aminobutanoate + 2-Oxoglutarate <=> Succinate semialdehyde + L-Glutamate (R01648, EC 2.6.1.19). Catalysed by 4-aminobutyrate aminotransferase / (S)-3-amino-2-methylpropionate transaminase / 5-aminovalerate transaminase: CY96_00950.
L-Glutamyl-tRNA(Glu) <=> (S)-4-Amino-5-oxopentanoate. L-Glutamyl-tRNA(Glu) + NADPH + H+ <=> (S)-4-Amino-5-oxopentanoate + tRNA(Glu) + NADP+ (R04109, EC 1.2.1.70). Catalysed by glutamyl-tRNA reductase: CY96_21510.
(S)-4-Amino-5-oxopentanoate <=> 5-Aminolevulinate. 5-Aminolevulinate <=> (S)-4-Amino-5-oxopentanoate (R02272, EC 5.4.3.8). Catalysed by glutamate-1-semialdehyde 2,1-aminomutase: CY96_01715, CY96_21485.
5-Aminolevulinate <=> Porphobilinogen. 2 5-Aminolevulinate <=> Porphobilinogen + 2 H2O (R00036, EC 4.2.1.24). Catalysed by porphobilinogen synthase: CY96_21490.
Porphobilinogen <=> Hydroxymethylbilane. 4 Porphobilinogen + H2O <=> Hydroxymethylbilane + 4 Ammonia (R00084, EC 2.5.1.61). Catalysed by hydroxymethylbilane synthase: CY96_21500.
Hydroxymethylbilane <=> Uroporphyrinogen III. Hydroxymethylbilane <=> Uroporphyrinogen III + H2O (R03165, EC 4.2.1.75). Catalysed by uroporphyrinogen-III synthase: CY96_21495; uroporphyrinogen III methyltransferase / synthase: CY96_09800.
Uroporphyrinogen III <=> Precorrin 2. 2 S-Adenosyl-L-methionine + Uroporphyrinogen III <=> 2 S-Adenosyl-L-homocysteine + Precorrin 2 (R03194, EC 2.1.1.107). Catalysed by uroporphyrin-III C-methyltransferase: CY96_06300; uroporphyrinogen III methyltransferase / synthase: CY96_09800.
Isocitrate <=> Glyoxylate. Isocitrate <=> Succinate + Glyoxylate (R00479, EC 4.1.3.1). Catalysed by isocitrate/methylisocitrate lyase: CY96_04855.
3-Phospho-D-glycerate <=> 3-Phosphonooxypyruvate. 3-Phospho-D-glycerate + NAD+ <=> 3-Phosphonooxypyruvate + NADH + H+ (R01513, EC 1.1.1.95). Catalysed by D-3-phosphoglycerate dehydrogenase / 2-oxoglutarate reductase: CY96_15035.
D-Glyceraldehyde 3-phosphate <=> 3-Phospho-D-glycerate. D-Glyceraldehyde 3-phosphate + NADP+ + H2O <=> 3-Phospho-D-glycerate + NADPH + H+ (R01058, EC 1.2.1.9). Catalysed by glyceraldehyde-3-phosphate dehydrogenase (NADP+): CY96_03530.
Glycerone phosphate <=> Methylglyoxal. Glycerone phosphate <=> Methylglyoxal + Orthophosphate (R01016, EC 4.2.3.3). Catalysed by methylglyoxal synthase: CY96_06835.
D-Ribose 5-phosphate <=> 5-Phospho-alpha-D-ribose 1-diphosphate. ATP + D-Ribose 5-phosphate <=> AMP + 5-Phospho-alpha-D-ribose 1-diphosphate (R01049, EC 2.7.6.1). Catalysed by ribose-phosphate pyrophosphokinase: CY96_26840.
D-Lysine <=> 6-Amino-2-oxohexanoate. D-Lysine + 2-Oxo acid <=> 6-Amino-2-oxohexanoate + D-Amino acid (R02851, EC 2.6.1.21). Catalysed by D-alanine transaminase: CY96_10175, CY96_25210.
L-Serine <=> O-Acetyl-L-serine. L-Serine + Acetyl-CoA <=> O-Acetyl-L-serine + CoA (R00586, EC 2.3.1.30). Catalysed by serine O-acetyltransferase: CY96_27055.
Hydrogen sulfide + O-Acetyl-L-serine <=> Acetate + L-Cysteine. O-Acetyl-L-serine + Hydrogen sulfide <=> L-Cysteine + Acetate (R00897, EC 2.5.1.47). Catalysed by cysteine synthase: CY96_08300, CY96_26940.
L-Serine <=> 5,10-Methylenetetrahydromethanopterin. L-Serine + 5,6,7,8-Tetrahydromethanopterin <=> 5,10-Methylenetetrahydromethanopterin + Glycine + H2O (R09099, EC 2.1.2.1). Catalysed by glycine hydroxymethyltransferase: CY96_25690.
2-Phospho-D-glycerate <=> 3-Phospho-D-glycerate (R01518, EC 5.4.2.11, 5.4.2.12). Catalysed by 2,3-bisphosphoglycerate-dependent phosphoglycerate mutase: CY96_07620, CY96_09395, gpmA (CY96_11175), CY96_17825, CY96_24045; 2,3-bisphosphoglycerate-independent phosphoglycerate mutase: CY96_24675.
alpha-D-Glucose 6-phosphate <=> beta-D-Fructose 6-phosphate (R02740, EC 5.3.1.9). Catalysed by glucose-6-phosphate isomerase: CY96_23665.
Homogentisate <=> 4-Maleylacetoacetate. Homogentisate + Oxygen <=> 4-Maleylacetoacetate (R02519, EC 1.13.11.5). Catalysed by homogentisate 1,2-dioxygenase: CY96_00385.
Formate <=> CO2. Formate + NAD+ <=> H+ + CO2 + NADH (R00519, EC 1.17.1.9). Catalysed by formate dehydrogenase major subunit: CY96_02115, CY96_16860.
2,3-Dihydroxytoluene <=> 2-Hydroxy-6-keto-2,4-heptadienoate. 2,3-Dihydroxytoluene + Oxygen <=> 2-Hydroxy-6-keto-2,4-heptadienoate (R04089, EC 1.13.11.2). Catalysed by catechol 2,3-dioxygenase: CY96_16655, CY96_20975.
S-(Hydroxymethyl)glutathione <=> S-Formylglutathione. S-(Hydroxymethyl)glutathione + NAD+ <=> S-Formylglutathione + NADH + H+ (R06983, EC 1.1.1.284). Catalysed by S-(hydroxymethyl)glutathione dehydrogenase / alcohol dehydrogenase: CY96_14370.
D-Gluconic acid <=> 6-Phospho-D-gluconate. ATP + D-Gluconic acid <=> ADP + 6-Phospho-D-gluconate (R01737, EC 2.7.1.12). Catalysed by gluconokinase: CY96_10245, CY96_15890.
D-Gluconic acid <=> 2-Keto-D-gluconic acid. D-Gluconic acid + NADP+ <=> 2-Keto-D-gluconic acid + NADPH + H+ (R01739, EC 1.1.1.215). Catalysed by glyoxylate/hydroxypyruvate/2-ketogluconate reductase: CY96_23690.
2-Dehydro-3-deoxy-D-gluconate <=> (4S)-4,6-Dihydroxy-2,5-dioxohexanoate. 2-Dehydro-3-deoxy-D-gluconate + NAD+ <=> (4S)-4,6-Dihydroxy-2,5-dioxohexanoate + NADH + H+ (R01542, EC 1.1.1.127). Catalysed by 2-dehydro-3-deoxy-D-gluconate 5-dehydrogenase: CY96_17745.
L-Aspartate 4-semialdehyde <=> (2S,4S)-4-Hydroxy-2,3,4,5-tetrahydrodipicolinate. L-Aspartate 4-semialdehyde + Pyruvate <=> (2S,4S)-4-Hydroxy-2,3,4,5-tetrahydrodipicolinate + H2O (R10147, EC 4.3.3.7). Catalysed by 4-hydroxy-tetrahydrodipicolinate synthase: CY96_12930, CY96_18070.
L-2,4-Diaminobutanoate <=> 1,3-Diaminopropane. L-2,4-Diaminobutanoate <=> 1,3-Diaminopropane + CO2 (R07650, EC 4.1.1.86). Catalysed by L-2,4-diaminobutyrate decarboxylase: CY96_29745.
3-Hydroxypimeloyl-CoA <=> 3-Oxopimeloyl-CoA. 3-Hydroxypimeloyl-CoA + NAD+ <=> 3-Oxopimeloyl-CoA + NADH + H+ (R05305, EC 1.1.1.35). Catalysed by 3-hydroxyacyl-CoA dehydrogenase: CY96_24200.
3-Oxopimeloyl-CoA <=> Glutaryl-CoA. 3-Oxopimeloyl-CoA + CoA <=> Glutaryl-CoA + Acetyl-CoA (R05586, EC 2.3.1.16). Catalysed by acetyl-CoA acyltransferase: CY96_24195.
Ammonia <=> L-Glutamine. ATP + L-Glutamate + Ammonia <=> ADP + Orthophosphate + L-Glutamine (R00253, EC 6.3.1.2). Catalysed by glutamine synthetase: CY96_17530.
Acrylic acid <=> Acrylamide. Acrylic acid + Ammonia <=> Acrylamide + H2O (R05551, EC 3.5.1.4). Catalysed by amidase: CY96_08695, CY96_09370, CY96_11750.
3'-Phosphoadenylyl sulfate <=> Adenylyl sulfate. 3'-Phosphoadenylyl sulfate + H2O <=> Adenylyl sulfate + Orthophosphate (R00508, EC 3.1.3.7). Catalysed by bifunctional oligoribonuclease and PAP phosphatase NrnA: CY96_22190.
O-Succinyl-L-homoserine + Hydrogen sulfide <=> L-Homocysteine + Succinate (R01288, EC 2.5.1.48). Catalysed by cystathionine gamma-synthase: CY96_20460.
Hydrogen sulfide <=> Polysulfide. n Hydrogen sulfide + n Quinone <=> Polysulfide + n Hydroquinone (R10152, EC 1.8.5.4). Catalysed by sulfide:quinone oxidoreductase: CY96_16530.
Thiosulfate <=> Sulfite. Thiosulfate + Cyanide ion <=> Sulfite + Thiocyanate (R01931, EC 2.8.1.1). Catalysed by thiosulfate/3-mercaptopyruvate sulfurtransferase: CY96_07040.
Carbamoyl phosphate <=> Ammonia + CO2. ATP + Ammonia + HCO3- <=> ADP + Carbamoyl phosphate + H2O (R00150, EC 2.7.2.2). Catalysed by carbamate kinase: CY96_01210.
D-Glucose 1-phosphate <=> UDP-glucose. UTP + D-Glucose 1-phosphate <=> Diphosphate + UDP-glucose (R00289, EC 2.7.7.9). Catalysed by UTP--glucose-1-phosphate uridylyltransferase: CY96_23765, CY96_25460, CY96_28530.
UDP-glucose <=> UDP-glucuronate. UDP-glucose + H2O + 2 NAD+ <=> UDP-glucuronate + 2 NADH + 2 H+ (R00286, EC 1.1.1.22). Catalysed by UDPglucose 6-dehydrogenase: CY96_25055, CY96_25425, CY96_28525.
Ethanol <=> Acetaldehyde. Ethanol + NAD+ <=> Acetaldehyde + NADH + H+ (R00754, EC 1.1.1.1). Catalysed by alcohol dehydrogenase: CY96_11705; S-(hydroxymethyl)glutathione dehydrogenase / alcohol dehydrogenase: CY96_14370; acetaldehyde dehydrogenase / alcohol dehydrogenase: CY96_21030; alcohol dehydrogenase, propanol-preferring: adhP (CY96_10230).
D-Fructose 1-phosphate <=> Glycerone phosphate. D-Fructose 1-phosphate <=> Glycerone phosphate + D-Glyceraldehyde (R02568, EC 4.1.2.13). Catalysed by fructose-bisphosphate aldolase, class II: CY96_25805.
alpha-D-Glucose <=> beta-D-Glucose (R01602, EC 5.1.3.3). Catalysed by aldose 1-epimerase: CY96_17700.
beta-D-Glucose <=> D-Glucono-1,5-lactone. beta-D-Glucose + NAD+ <=> D-Glucono-1,5-lactone + NADH + H+ (R01520, EC 1.1.1.47). Catalysed by glucose 1-dehydrogenase: CY96_22740, CY96_29465.
beta-D-Glucose <=> D-Glucono-1,5-lactone. beta-D-Glucose + NADP+ <=> D-Glucono-1,5-lactone + NADPH + H+ (R01521, EC 1.1.1.47). Catalysed by glucose 1-dehydrogenase: CY96_22740, CY96_29465.
beta-D-Glucose <=> beta-D-Glucose 6-phosphate. ATP + beta-D-Glucose <=> ADP + beta-D-Glucose 6-phosphate (R01600, EC 2.7.1.2). Catalysed by glucokinase: CY96_20495.
alpha-D-Glucose <=> alpha-D-Glucose 6-phosphate. ATP + alpha-D-Glucose <=> ADP + alpha-D-Glucose 6-phosphate (R01786, EC 2.7.1.2). Catalysed by glucokinase: CY96_20495.
D-Glucose 1-phosphate <=> alpha-D-Glucose 6-phosphate (R00959, EC 5.4.2.2). Catalysed by phosphoglucomutase: CY96_23770, CY96_25390.
Butanal <=> Butanoyl-CoA. Butanal + CoA + NAD+ <=> Butanoyl-CoA + NADH + H+ (R01172, EC 1.2.1.10). Catalysed by acetaldehyde dehydrogenase / alcohol dehydrogenase: CY96_21030.
Butanoyl-CoA <=> Crotonoyl-CoA. Butanoyl-CoA + FAD <=> FADH2 + Crotonoyl-CoA (R01175, EC 1.3.8.1). Catalysed by butyryl-CoA dehydrogenase: CY96_25835.
L-Homoserine <=> O-Phospho-L-homoserine. ATP + L-Homoserine <=> ADP + O-Phospho-L-homoserine (R01771, EC 2.7.1.39). Catalysed by homoserine kinase: CY96_08930.
O-Phospho-L-homoserine <=> L-Threonine. O-Phospho-L-homoserine + H2O <=> L-Threonine + Orthophosphate (R01466, EC 4.2.3.1). Catalysed by threonine synthase: CY96_08925.
L-Homoserine <=> L-Aspartate 4-semialdehyde. L-Homoserine + NAD+ <=> L-Aspartate 4-semialdehyde + NADH + H+ (R01773, EC 1.1.1.3). Catalysed by homoserine dehydrogenase: CY96_08920, CY96_11800, CY96_26145.
L-Homoserine <=> L-Aspartate 4-semialdehyde. L-Homoserine + NADP+ <=> L-Aspartate 4-semialdehyde + NADPH + H+ (R01775, EC 1.1.1.3). Catalysed by homoserine dehydrogenase: CY96_08920, CY96_11800, CY96_26145.
L-Homoserine <=> O-Succinyl-L-homoserine. Succinyl-CoA + L-Homoserine <=> CoA + O-Succinyl-L-homoserine (R01777, EC 2.3.1.46). Catalysed by homoserine O-acetyltransferase/O-succinyltransferase: CY96_22820; homoserine O-succinyltransferase/O-acetyltransferase: CY96_26150.
(S)-Lactate <=> Pyruvate. (S)-Lactate + NAD+ <=> Pyruvate + NADH + H+ (R00703, EC 1.1.1.27). Catalysed by L-lactate dehydrogenase: CY96_08705, CY96_23520, ldh (CY96_24160).
4-Hydroxyphenylacetate <=> 3,4-Dihydroxyphenylacetate. 4-Hydroxyphenylacetate + Oxygen + NADH + H+ <=> 3,4-Dihydroxyphenylacetate + NAD+ + H2O (R02698, EC 1.14.14.9). Catalysed by 4-hydroxyphenylacetate 3-monooxygenase: CY96_11695.
N-Succinyl-LL-2,6-diaminoheptanedioate <=> LL-2,6-Diaminoheptanedioate. N-Succinyl-LL-2,6-diaminoheptanedioate + H2O <=> Succinate + LL-2,6-Diaminoheptanedioate (R02734, EC 3.5.1.18). Catalysed by succinyl-diaminopimelate desuccinylase: CY96_22680.
LL-2,6-Diaminoheptanedioate <=> meso-2,6-Diaminoheptanedioate (R02735, EC 5.1.1.7). Catalysed by diaminopimelate epimerase: CY96_23850.
meso-2,6-Diaminoheptanedioate <=> L-Lysine. meso-2,6-Diaminoheptanedioate <=> L-Lysine + CO2 (R00451, EC 4.1.1.20). Catalysed by diaminopimelate decarboxylase: CY96_06265.
L-Fuculose 1-phosphate <=> (S)-Lactaldehyde + Glycerone phosphate. L-Fuculose 1-phosphate <=> Glycerone phosphate + (S)-Lactaldehyde (R02262, EC 4.1.2.17). Catalysed by L-fuculose-phosphate aldolase: CY96_01070.
D-Fructose <=> D-Fructose 1-phosphate. Protein N(pi)-phospho-L-histidine + D-Fructose <=> Protein histidine + D-Fructose 1-phosphate (R03232, EC 2.7.1.202). Catalysed by fructose PTS system EIIBC or EIIC component: CY96_17600.
D-Allose 6-phosphate <=> D-Allulose 6-phosphate (R09030, EC 5.3.1.6). Catalysed by ribose 5-phosphate isomerase B: CY96_25700.
3-Hydroxy-3-(4-methylpent-3-en-1-yl)glutaryl-CoA <=> 7-Methyl-3-oxo-6-octenoyl-CoA. 3-Hydroxy-3-(4-methylpent-3-en-1-yl)glutaryl-CoA <=> 7-Methyl-3-oxo-6-octenoyl-CoA + Acetate (R08090, EC 4.1.3.4). Catalysed by hydroxymethylglutaryl-CoA lyase: CY96_11495.
7-Methyl-3-oxo-6-octenoyl-CoA <=> 5-Methylhex-4-enoyl-CoA + Acetyl-CoA. 7-Methyl-3-oxo-6-octenoyl-CoA + CoA <=> 5-Methylhex-4-enoyl-CoA + Acetyl-CoA (R08091, EC 2.3.1.16). Catalysed by acetyl-CoA acyltransferase: CY96_24195.
5-Methyl-3-oxo-4-hexenoyl-CoA <=> 3-Methylcrotonyl-CoA. 5-Methyl-3-oxo-4-hexenoyl-CoA + CoA <=> 3-Methylcrotonyl-CoA + Acetyl-CoA (R08095, EC 2.3.1.16). Catalysed by acetyl-CoA acyltransferase: CY96_24195.
2-Aminoethylphosphonate <=> Phosphonoacetaldehyde. 2-Aminoethylphosphonate + Pyruvate <=> Phosphonoacetaldehyde + L-Alanine (R04152, EC 2.6.1.37). Catalysed by 2-aminoethylphosphonate-pyruvate transaminase: CY96_05800.
O-Phospho-L-serine <=> 3-Phosphonooxypyruvate. O-Phospho-L-serine + 2-Oxoglutarate <=> 3-Phosphonooxypyruvate + L-Glutamate (R04173, EC 2.6.1.52). Catalysed by phosphoserine aminotransferase: CY96_15040.
2,3,4,5-Tetrahydrodipicolinate <=> (2S,4S)-4-Hydroxy-2,3,4,5-tetrahydrodipicolinate. 2,3,4,5-Tetrahydrodipicolinate + NAD+ + H2O <=> (2S,4S)-4-Hydroxy-2,3,4,5-tetrahydrodipicolinate + NADH + H+ (R04198, EC 1.17.1.8). Catalysed by 4-hydroxy-tetrahydrodipicolinate reductase: CY96_06830.
2,3,4,5-Tetrahydrodipicolinate <=> (2S,4S)-4-Hydroxy-2,3,4,5-tetrahydrodipicolinate. 2,3,4,5-Tetrahydrodipicolinate + NADP+ + H2O <=> (2S,4S)-4-Hydroxy-2,3,4,5-tetrahydrodipicolinate + NADPH + H+ (R04199, EC 1.17.1.8). Catalysed by 4-hydroxy-tetrahydrodipicolinate reductase: CY96_06830.
N-Succinyl-LL-2,6-diaminoheptanedioate <=> N-Succinyl-2-L-amino-6-oxoheptanedioate. N-Succinyl-LL-2,6-diaminoheptanedioate + 2-Oxoglutarate <=> N-Succinyl-2-L-amino-6-oxoheptanedioate + L-Glutamate (R04475, EC 2.6.1.17). Catalysed by acetylornithine/N-succinyldiaminopimelate aminotransferase: CY96_13885, CY96_19735.
3-Sulfocatechol <=> 2-Hydroxymuconate. 3-Sulfocatechol + Oxygen + H2O <=> 2-Hydroxymuconate + Sulfite (R07795, EC 1.13.11.2). Catalysed by catechol 2,3-dioxygenase: CY96_16655, CY96_20975.
Parathion <=> Paraoxon. Parathion + [Reduced NADPH---hemoprotein reductase] + Oxygen <=> Paraoxon + [Oxidized NADPH---hemoprotein reductase] + Sulfur + H2O (R05259, EC 1.14.14.1). Catalysed by cytochrome P450 / NADPH-cytochrome P450 reductase: CY96_14915.
Chloroacetaldehyde <=> Chloroacetic acid. Chloroacetaldehyde + NAD+ + H2O <=> Chloroacetic acid + NADH + H+ (R05286, EC 1.2.1.3). Catalysed by aldehyde dehydrogenase (NAD+): CY96_05595, CY96_12925, CY96_16765.
Chloroacetic acid <=> Glycolate. Chloroacetic acid + H2O <=> Glycolate + Hydrochloric acid (R05287, EC 3.8.1.2). Catalysed by 2-haloacid dehalogenase: CY96_15715, CY96_26165.
trans-3-Chloro-2-propene-1-ol <=> trans-3-Chloroallyl aldehyde. trans-3-Chloro-2-propene-1-ol + NAD+ <=> trans-3-Chloroallyl aldehyde + NADH + H+ (R05233, EC 1.1.1.1). Catalysed by alcohol dehydrogenase: CY96_11705; S-(hydroxymethyl)glutathione dehydrogenase / alcohol dehydrogenase: CY96_14370; acetaldehyde dehydrogenase / alcohol dehydrogenase: CY96_21030; alcohol dehydrogenase, propanol-preferring: adhP.
trans-3-Chloroallyl aldehyde <=> trans-3-Chloroacrylic acid. trans-3-Chloroallyl aldehyde + H2O <=> trans-3-Chloroacrylic acid + 2 H+ (R05237, EC 1.2.1.3). Catalysed by aldehyde dehydrogenase (NAD+): CY96_05595, CY96_12925, CY96_16765.
cis-3-Chloro-2-propene-1-ol <=> cis-3-Chloroallyl aldehyde. cis-3-Chloro-2-propene-1-ol + NAD+ <=> cis-3-Chloroallyl aldehyde + NADH + H+ (R05234, EC 1.1.1.1). Catalysed by alcohol dehydrogenase: CY96_11705; S-(hydroxymethyl)glutathione dehydrogenase / alcohol dehydrogenase: CY96_14370; acetaldehyde dehydrogenase / alcohol dehydrogenase: CY96_21030; alcohol dehydrogenase, propanol-preferring: adhP.
cis-3-Chloroallyl aldehyde <=> cis-3-Chloroacrylic acid. cis-3-Chloroallyl aldehyde + H2O <=> cis-3-Chloroacrylic acid + 2 H+ (R05238, EC 1.2.1.3). Catalysed by aldehyde dehydrogenase (NAD+): CY96_05595, CY96_12925, CY96_16765.
3-Vinylcatechol <=> 2-Hydroxy-6-oxoocta-2,4,7-trienoate. 3-Vinylcatechol + Oxygen <=> 2-Hydroxy-6-oxoocta-2,4,7-trienoate (R05404, EC 1.13.11.2). Catalysed by catechol 2,3-dioxygenase: CY96_16655, CY96_20975.
Benzoylacetyl-CoA <=> Benzoyl-CoA. Benzoylacetyl-CoA + CoA <=> Benzoyl-CoA + Acetyl-CoA (R05506, EC 2.3.1.16). Catalysed by acetyl-CoA acyltransferase: CY96_24195.
4-Chlorocatechol <=> 5-Chloro-2-hydroxymuconic semialdehyde. 4-Chlorocatechol + Oxygen <=> 5-Chloro-2-hydroxymuconic semialdehyde (R05406, EC 1.13.11.2). Catalysed by catechol 2,3-dioxygenase: CY96_16655, CY96_20975.
1-Hydroxymethylnaphthalene <=> 1-Naphthaldehyde. 1-Hydroxymethylnaphthalene + NAD+ <=> 1-Naphthaldehyde + NADH + H+ (R06917, EC 1.1.1.1). Catalysed by alcohol dehydrogenase: CY96_11705; S-(hydroxymethyl)glutathione dehydrogenase / alcohol dehydrogenase: CY96_14370; acetaldehyde dehydrogenase / alcohol dehydrogenase: CY96_21030; alcohol dehydrogenase, propanol-preferring: adhP.
(2-Naphthyl)methanol <=> 2-Naphthaldehyde. (2-Naphthyl)methanol + NAD+ <=> 2-Naphthaldehyde + NADH + H+ (R06927, EC 1.1.1.1). Catalysed by alcohol dehydrogenase: CY96_11705; S-(hydroxymethyl)glutathione dehydrogenase / alcohol dehydrogenase: CY96_14370; acetaldehyde dehydrogenase / alcohol dehydrogenase: CY96_21030; alcohol dehydrogenase, propanol-preferring: adhP.
2-Phenylacetamide <=> Phenylacetic acid. 2-Phenylacetamide + H2O <=> Phenylacetic acid + Ammonia (R02540, EC 3.5.1.4). Catalysed by amidase: CY96_08695, CY96_09370, CY96_11750.
3-Hydroxy-5-oxohexanoate <=> 3-Hydroxy-5-oxohexanoyl-CoA. 3-Hydroxy-5-oxohexanoate + Acetyl-CoA <=> 3-Hydroxy-5-oxohexanoyl-CoA + Acetate (R07832, EC 2.8.3.8). Catalysed by acetate CoA/acetoacetate CoA-transferase alpha subunit: CY96_10355; acetate CoA/acetoacetate CoA-transferase beta subunit: CY96_10360.
Benzamide <=> Benzoate. Benzamide + H2O <=> Benzoate + Ammonia (R05590, EC 3.5.1.4). Catalysed by amidase: CY96_08695, CY96_09370, CY96_11750.
Trinitrotoluene <=> 4-Hydroxylamino-2,6-dinitrotoluene. Trinitrotoluene + 2 NADPH + 2 H+ <=> 4-Hydroxylamino-2,6-dinitrotoluene + 2 NADP+ + H2O (R08014, EC 1.-.-.-). Catalysed by N-ethylmaleimide reductase: CY96_17215.
Trinitrotoluene <=> 4-Hydroxylamino-2,6-dinitrotoluene. Trinitrotoluene + 2 NADH + 2 H+ <=> 4-Hydroxylamino-2,6-dinitrotoluene + 2 NAD+ + H2O (R08017, EC 1.-.-.-). Catalysed by N-ethylmaleimide reductase: CY96_17215.
Trinitrotoluene <=> 2-Hydroxylamino-4,6-dinitrotoluene. Trinitrotoluene + 2 NADH + 2 H+ <=> 2-Hydroxylamino-4,6-dinitrotoluene + 2 NAD+ + H2O (R08042, EC 1.-.-.-). Catalysed by N-ethylmaleimide reductase: CY96_17215.
Methanesulfonic acid <=> Sulfite. Methanesulfonic acid + Reduced FMN + Oxygen <=> FMN + Sulfite + H2O + Formaldehyde (R10206, EC 1.14.14.34, 1.14.14.5). Catalysed by alkanesulfonate monooxygenase: CY96_13390, CY96_29625.
3,24-Dioxocholest-4-en-26-oyl-CoA <=> 3-Oxochol-4-en-24-oyl-CoA. 3,24-Dioxocholest-4-en-26-oyl-CoA + CoA <=> 3-Oxochol-4-en-24-oyl-CoA + Propanoyl-CoA (R13467, EC 2.3.1.16). Catalysed by acetyl-CoA acyltransferase: CY96_24195.
3,22-Dioxochol-4-en-24-oyl-CoA <=> 3-Oxopregnene-20-carboxyl-CoA. 3,22-Dioxochol-4-en-24-oyl-CoA + CoA <=> 3-Oxopregnene-20-carboxyl-CoA + Acetyl-CoA (R13471, EC 2.3.1.16). Catalysed by acetyl-CoA acyltransferase: CY96_24195.
3-[(3aS,4S,5R,7aS)-5-Hydroxy-7a-methyl-1-oxooctahydro-1H-inden-4-yl]-3-oxopropanoyl-CoA <=> (3aS,4S,5R,7aS)-5-Hydroxy-7a-methyl-1-oxooctahydro-1H-indene-4-carboxyl-CoA + Acetyl-CoA. 3-[(3aS,4S,5R,7aS)-5-Hydroxy-7a-methyl-1-oxooctahydro-1H-inden-4-yl]-3-oxopropanoyl-CoA + CoA <=> (3aS,4S,5R,7aS)-5-Hydroxy-7a-methyl-1-oxooctahydro-1H-indene-4-carboxyl-CoA + Acetyl-CoA (R13479, EC 2.3.1.16). Catalysed by acetyl-CoA acyltransferase: CY96_24195.
9-Carboxy-6-methyl-3,7-dioxononanoyl-CoA <=> 7-Carboxy-4-methyl-5-oxoheptanoyl-CoA. 9-Carboxy-6-methyl-3,7-dioxononanoyl-CoA + CoA <=> 7-Carboxy-4-methyl-5-oxoheptanoyl-CoA + Acetyl-CoA (R13483, EC 2.3.1.16). Catalysed by acetyl-CoA acyltransferase: CY96_24195.

Other genes on the map:
CY96_17750: 5-keto-4-deoxyuronate isomerase [K01815; EC 5.3.1.17]

Modules complete in this genome:
Pentose phosphate pathway (Pentose phosphate cycle) (M00004)
Pentose phosphate pathway, oxidative phase, glucose-6P => ribulose-5P (M00006)
Pentose phosphate pathway, non-oxidative phase, fructose-6P => ribose-5P (M00007)
Phosphate acetyltransferase-acetate kinase pathway, acetyl-CoA => acetate (M00579)
Methylcitrate cycle (M00982)
